Carbohydrates and related molecules in an organism or community that the file does not name
Subsystem of SRR9220403.asm1 (Gibbons-Lab/2021_microbiome_course_data), a genome-scale metabolic model of an organism or community that the file does not name. It holds 16 reactions and 13 genes.
The model file names no subsystems; reactions are grouped by the subsystem or pathway that their identifiers have in BiGG, VMH, KEGG or MetaCyc, so a group may be only a fragment of its pathway.

reaction | equation | compartment | EC | gene rule | PMID
ALDD3: Aldehyde dehydrogenase  propanal  NAD | H2O + NAD+ + Propanal → 2 H+ + NADH + Propionate (n-C3:0) | cytosol | - | k141_761_51 | -
ALDD31_1: Aldehyde dehydrogenase  aminoacetaldehyde  NAD | Aminoacetaldehyde C2H5NO + H2O + NAD+ → Glycine + 2 H+ + NADH | cytosol | - | k141_761_51 | -
ALDD5: Aldehyde dehydrogenase  pentanal  NAD | H2O + NAD+ + Pentanal → 2 H+ + NADH + Pentanoate | cytosol | 1.2.1.19, 1.2.1.24, 1.2.1.3 | k141_761_51 | -
ALDD6: Aldehyde dehydrogenase  hexanal  NAD | H2O + Hexanal + NAD+ → 2 H+ + Hexanoate (n-C6:0) + NADH | cytosol | 1.2.1.3, 1.2.1.36, 1.2.1.48, 1.2.1.5 | k141_761_51 | -
BG_CELLB: Beta glucosidase  cellobiose | Cellobiose + H2O → 2 D-Glucose | extracellular space | 3.2.1.21, 3.2.1.74 | k141_229_55 or k141_362_24 | -
BG_MADG: Beta glucosidase  methyl alpha D glucoside | H2O + Alpha Methyl D glucoside → D-Glucose + Methanol | extracellular space | 3.2.1.21 | k141_229_55 | -
BG_MBDG: Beta glucosidase | H2O + Beta Methylglucoside → D-Glucose + Methanol | extracellular space | 3.2.1.21 | k141_229_55 | -
GALCTD_1: Galactarate dehydratase | D Galactarate → 5 Dehydro 4 deoxy D glucarate + H2O | cytosol | 4.2.1.42 | k141_680_30 | -
GLCRAL_1: 5 dehydro 4 deoxyglucarate aldolase | 5 Dehydro 4 deoxy D glucarate → 2 Hydroxy 3 oxopropanoate + Pyruvate | cytosol | 4.1.2.20 | - | -
HOXPRx: 2 hydroxy 3 oxopropionate reductase  NAD | (R)-Glycerate + NAD+ ⇌ 2 Hydroxy 3 oxopropanoate + H+ + NADH | cytosol | 1.1.1.60 | k141_680_27 | -
GLCRD_1: Glucarate dehydratase | D-Glucarate → 5 Dehydro 4 deoxy D glucarate + H2O | cytosol | 4.2.1.40 | k141_822_89 | -
GLXCBL: Glyoxalate carboligase | 2 Glyoxylate + H+ → 2 Hydroxy 3 oxopropanoate + CO2 | cytosol | 4.1.1.47 | k141_604_5 | -
INSCR: Inositol catabolic reactions  lumped | 2-Inosose + ATP → ADP + Dihydroxyacetone phosphate + 2 H+ + Malonate semialdehyde | cytosol | - | k141_680_41 | -
PGMT_B: B phosphoglucomutase | Beta D glucose 6 phosphate ⇌ Beta D Glucose 1 phosphate | cytosol | 5.4.2.6 | k141_557_42 or k141_761_63 | -
S6PG: Salicin 6 phosphate glucohydrolase | H2O + Salicin 6-phosphate → 2 Hydroxymethyl phenol + D-Glucose 6-phosphate | cytosol | 3.2.1.86 | k141_103_43 or k141_362_24 or k141_39_24 or (k141_103_43 and k141_362_24) | -
TARTDC: Tartrate decarboxylase | H+ + L-tartrate → CO2 + (R)-Glycerate | cytosol | 4.1.1.73 | k141_103_108 | -

Genes: k141_761_51, k141_229_55, k141_362_24, k141_680_30, k141_822_89, k141_604_5, k141_680_27, k141_680_41, k141_557_42, k141_761_63, k141_103_43, k141_39_24, k141_103_108